De Novo Triacylglycerol Biosynthesis TG(10:0/15:0/20:0) (SMP0158543)

Organism: Bos taurus
Category: Metabolite Pathway / Metabolic
Propagated by homology from SMP0026652

Summary:
A triglyceride (TG, triacylglycerol, TAG, or triacylglyceride) is an ester derived from glycerol and three fatty acids. Triglycerides are the main constituents of body fat in humans and other animals, as well as vegetable fat. They are also present in the blood to enable the bidirectional transference of adipose fat and blood glucose from the liver, and are a major component of human skin oils. (Wikipedia) De novo biosynthesis of triglycerides is also known as the phosphatidic acid pathway, and it is mainly associated with the liver and adipose tissue. All membrane-localized enzymes are coloured dark green in the image. First, dihydroxyacetone phosphate (or glycerone phosphate) from glycolysis is used by the cytosolic enzyme glycerol-3-phosphate dehydrogenase [NAD(+)] to synthesize sn-glycerol 3-phosphate. Second, the mitochondrial outer membrane enzyme glycerol-3-phosphate acyltransferase esterifies an acyl-group to the sn-1 position of sn-glycerol 3-phosphate to form 1-acyl-sn-glycerol 3-phosphate (lysophosphatidic acid or LPA). The next three steps are localized to the endoplasmic reticulum membrane. The enzyme 1-acyl-sn-glycerol-3-phosphate acyltransferase converts LPA into phosphatidic acid (1,2-diacyl-sn-glycerol 3-phosphate) by esterifying an acyl-group to the sn-2 position of the glycerol backbone. Next, magnesium-dependent phosphatidate phosphatase catalyzes the conversion of phosphatidic acid into diacylglycerol. Last, the enzyme diacylglycerol O-acyltransferase synthesizes triacylglycerol from diacylglycerol and a fatty acyl-CoA.

Reactions among these elements:
1. Dihydroxyacetone phosphate + NADH => Glycerol 3-phosphate + NAD; catalyst: Glycerol-3-phosphate dehydrogenase [NAD(+)], cytoplasmic (GPD1)
2. Decanoyl-CoA + Glycerol 3-phosphate => Coenzyme A + LysoPA(10:0/0:0); catalyst: Glycerol-3-phosphate acyltransferase (GNPAT), glycerol-3-phosphate acyltransferase
3. LysoPA(10:0/0:0) + Pentadecanoyl-CoA => Coenzyme A + PA(10:0/15:0); catalyst: 1-Acyl-sn-glycerol-3-phosphate acyltransferase (AGPAT1)
4. PA(10:0/15:0) + Water => DG(10:0/15:0/0:0) + Phosphate; catalyst: Phosphatidate phosphatase
5. DG(10:0/15:0/0:0) + Eicosanoyl-CoA => TG(10:0/15:0/20:0) + Coenzyme A; catalyst: Diacylglycerol O-acyltransferase

Proteins:
Glycerol-3-phosphate dehydrogenase [NAD(+)], cytoplasmic (GPD1, Q5EA88)

Metabolites:
Coenzyme A; Decanoyl-CoA; DG(10:0/15:0/0:0); Dihydroxyacetone phosphate; Eicosanoyl-CoA; Glycerol 3-phosphate; Hydrogen Ion; LysoPA(10:0/0:0); NAD; NADH; PA(10:0/15:0); Pentadecanoyl-CoA; Phosphate; TG(10:0/15:0/20:0); Water

References:
PMID 16305752, PMID 16276094, PMID 11860120, PMID 19393038, PMID 11827942, PMID 12077321